Valine, leucine and isoleucine biosynthesis in Desulforamulus ruminis DSM 2154
Subsystem of KBase model GCF_000215085.1, a genome-scale metabolic model of Desulforamulus ruminis DSM 2154. It holds 8 reactions and 9 genes.
The model file names no subsystems; reactions are grouped by the subsystem or pathway that their identifiers have in BiGG, VMH, KEGG or MetaCyc, so a group may be only a fragment of its pathway.

- H2O + Acetyl-CoA + 3-Methyl-2-oxobutanoate → CoA + H+ + 2-Isopropylmalate in the cytosol. acetyl-CoA:3-methyl-2-oxobutanoate C-acetyltransferase (thioester-hydrolysing, carboxymethyl-forming) (EC 2.3.3.13, 4.1.3.12), encoded by DESRU_RS00330 and DESRU_RS01880.
- 2-Isopropylmalate ⇌ H2O + 2-Isopropylmaleate in the cytosol. 2-Isopropylmalate hydro-lyase (EC 4.2.1.33), encoded by DESRU_RS01890 or DESRU_RS01885 or (DESRU_RS01885 and DESRU_RS01890).
- 3-Isopropylmalate ⇌ H2O + 2-Isopropylmaleate in the cytosol. 3-Isopropylmalate hydro-lyase (EC 4.2.1.33), encoded by DESRU_RS01890 or DESRU_RS01885 or (DESRU_RS01885 and DESRU_RS01890).
- 2-Aceto-2-hydroxybutanoate ⇌ (R)-3-Hydroxy-3-methyl-2-oxopentanoate in the cytosol. (S)-2-Aceto-2-hydroxybutanoate:NADP+ oxidoreductase (isomerizing) (EC 1.1.1.86, 5.4.99.3), encoded by DESRU_RS01870.
- NADP + 2,3-Dihydroxy-3-methylvalerate ⇌ NADPH + H+ + (R)-3-Hydroxy-3-methyl-2-oxopentanoate in the cytosol. (R)-2,3-Dihydroxy-3-methylpentanoate:NADP+ oxidoreductase (isomerizing) (EC 1.1.1.86), encoded by DESRU_RS01870.
- NAD + 3-Isopropylmalate ⇌ NADH + H+ + 2-isopropyl-3-oxosuccinate in the cytosol. 3-Isopropylmalate:NAD+ oxidoreductase (EC 1.1.1.85), encoded by DESRU_RS01895.
- 2,3-Dihydroxy-3-methylvalerate → H2O + 3MOP in the cytosol. (R)-2,3-Dihydroxy-3-methylpentanoate hydro-lyase (EC 4.2.1.9), encoded by DESRU_RS01855 and DESRU_RS14010 and DESRU_RS12190.
- NADP + 2,3-Dihydroxy-isovalerate ⇌ NADPH + H+ + 2-Oxo-3-hydroxyisovalerate in the cytosol. (R)-2,3-Dihydroxy-3-methylbutanoate:NADP+ oxidoreductase (isomerizing) (EC 1.1.1.86), encoded by DESRU_RS01870.